Arginine and proline metabolism in [Clostridium] sp. CAG:1013 (metagenomic species pangenome msp_0577)
Subsystem of Gut microbiome atlas model msp_0577, a genome-scale metabolic model of [Clostridium] sp. CAG:1013 (metagenomic species pangenome msp_0577). It holds 18 reactions.
The model file names no subsystems; reactions are grouped by the subsystem or pathway that their identifiers have in BiGG, VMH, KEGG or MetaCyc, so a group may be only a fragment of its pathway.

- L-Arginine + H+ → CO2 + Agmatine in the cytosol. L-Arginine carboxy-lyase (EC 4.1.1.19), no gene assigned.
- H2O + Agmatine → Urea + Putrescine in the cytosol. Agmatine amidinohydrolase (EC 3.5.3.11), no gene assigned.
- Acetyl-CoA + Putrescine → CoA + H+ + N-Acetylputrescine in the cytosol. Acetyl-CoA:alkane-alpha,omega-diamine N-acetyltransferase (EC 2.3.1.57), no gene assigned.
- H2O + 2 H+ + N-Carbamoylputrescine → CO2 + NH3 + Putrescine in the cytosol. N-Carbamoylputrescine amidohydrolase (EC 3.5.1.53), no gene assigned.
- NAD + L-Proline ⇌ NADH + H+ + 1-Pyrroline-5-carboxylate in the cytosol. L-Proline:NAD+ 5-oxidoreductase (EC 1.5.1.2), no gene assigned.
- NADP + L-Proline ⇌ NADPH + H+ + 1-Pyrroline-5-carboxylate in the cytosol. L-Proline:NADP+ 5-oxidoreductase (EC 1.5.1.2), no gene assigned.
- 2-Oxoglutarate + N-Acetylornithine ⇌ L-Glutamate + 2-Acetamido-5-oxopentanoate in the cytosol. N2-Acetyl-L-ornithine:2-oxoglutarate aminotransferase (EC 2.6.1.11), no gene assigned.
- ATP + L-Glutamate + H+ ⇌ ADP + L-Glutamyl 5-phosphate in the cytosol. ATP:L-glutamate 5-phosphotransferase (EC 2.7.2.11), no gene assigned.
- NADP + Phosphate + L-Glutamate5-semialdehyde ⇌ NADPH + L-Glutamyl 5-phosphate in the cytosol. L-Glutamate-5-semialdehyde:NADP+ 5-oxidoreductase (phosphorylationg) (EC 1.2.1.41), no gene assigned.
- Acetyl-CoA + L-Glutamate → CoA + H+ + N-Acetyl-L-glutamate in the cytosol. Acetyl-CoA:L-glutamate N-acetyltransferase (EC 2.3.1.1), no gene assigned.
- L-Glutamate + N-Acetylornithine ⇌ Ornithine + N-Acetyl-L-glutamate in the cytosol. N2-Acetyl-L-ornithine:L-glutamate N-acetyltransferase (EC 2.3.1.35), no gene assigned.
- Ornithine + H+ → CO2 + Putrescine in the cytosol. L-Ornithine carboxy-lyase (EC 4.1.1.17), no gene assigned.
- Ornithine + Carbamoylphosphate → Phosphate + 2 H+ + Citrulline in the cytosol. Carbamoyl-phosphate:L-ornithine carbamoyltransferase (EC 2.1.3.3), no gene assigned.
- ATP + H+ + N-Acetyl-L-glutamate ⇌ ADP + n-acetylglutamyl-phosphate in the cytosol. ATP:N-acetyl-L-glutamate 5-phosphotransferase (EC 2.7.2.8), no gene assigned.
- NADP + Phosphate + 2-Acetamido-5-oxopentanoate ⇌ NADPH + n-acetylglutamyl-phosphate in the cytosol. N-Acetyl-L-glutamate-5-semialdehyde:NADP+ 5-oxidoreductase (EC 1.2.1.38), no gene assigned.
- H2O + 4-Guanidinobutanamide → NH3 + 4-Guanidinobutanoate in the cytosol. 4-Guanidinobutanamide amidohydrolase (EC 3.5.1.4), no gene assigned.
- NAD + trans-4-Hydroxy-L-proline ⇌ NADH + H+ + 3-Hydroxy-L-1-pyrroline-5-carboxylate in the cytosol. trans-4-Hydroxy-L-proline:NAD+ 5-oxidoreductase (EC 1.5.1.2, 1.5.1.12), no gene assigned.
- NADP + trans-4-Hydroxy-L-proline ⇌ NADPH + H+ + 3-Hydroxy-L-1-pyrroline-5-carboxylate in the cytosol. trans-4-Hydroxy-L-proline:NADP+ 5-oxidoreductase (EC 1.5.1.2, 1.5.1.12), no gene assigned.